Gut microbiome atlas model msp_0289: Galactose metabolism
Organism: Fusobacterium varium (metagenomic species pangenome msp_0289)
22 reactions.
The model file names no subsystems; reactions are grouped by the subsystem or pathway that their identifiers have in BiGG, VMH, KEGG or MetaCyc, so a group may be only a fragment of its pathway.

1. UDPglucose 4-epimerase, EC 5.1.3.2
   UDP-glucose <=> UDP-galactose  (cytosol)

2. UDP-D-galactopyranose furanomutase, EC 5.4.99.9
   UDP-galactose <=> UDP-D-galacto-1,4-furanose  (cytosol)

3. UDPglucose:alpha-D-galactose-1-phosphate uridylyltransferase, EC 2.7.7.12
   UDP-glucose + D-Galactose 1-phosphate <=> UDP-galactose + Glucose-1-phosphate  (cytosol)

4. Galactosylglycerol galactohydrolase, EC 3.2.1.22
   H2O + Galactosylglycerol => Glycerol + Galactose  (cytosol)

5. ATP:D-galactose 1-phosphotransferase, EC 2.7.1.6
   ATP + Galactose => ADP + D-Galactose 1-phosphate  (cytosol)

6. 1-alpha-D-Galactosyl-myo-inositol galactohydrolase, EC 3.2.1.22
   H2O + Galactinol => Galactose + L-Inositol  (cytosol)

7. Epimelibiose galactohydrolase, EC 3.2.1.22
   H2O + Epimelibiose => Galactose + D-Mannose  (cytosol)

8. Melibiitol galactohydrolase, EC 3.2.1.22
   H2O + Melibiitol => Galactose + Sorbitol  (cytosol)

9. D-Galactonate hydro-lyase, EC 4.2.1.6
   D-Galactonate => H2O + 2-Dehydro-3-deoxy-D-galactonate  (cytosol)

10. ATP:2-dehydro-3-deoxy-galactonokinase, EC 2.7.1.58
   ATP + 2-Dehydro-3-deoxy-D-galactonate => ADP + 2-Dehydro-3-deoxy-D-galactonate 6-phosphate  (cytosol)

11. ATP:D-tagatose-6-phosphate 1-phosphotransferase, EC 2.7.1.11, 2.7.1.144, 2.7.1.145, 2.7.1.56
   ATP + D-Tagatose 6-phosphate => ADP + D-Tagatose 1,6-biphosphate  (cytosol)

12. D-Tagatose 1,6-bisphosphate triosephosphate lyase, EC 4.1.2.40
   D-Tagatose 1,6-biphosphate <=> Glycerone-phosphate + Glyceraldehyde3-phosphate  (cytosol)

13. ITP:D-Tagatose 6-phosphate 1-phosphotransferase, EC 2.7.1.11
   ITP + D-Tagatose 6-phosphate <=> IDP + D-Tagatose 1,6-biphosphate  (cytosol)

14. CTP:D-Tagatose 6-phosphate 1-phosphotransferase, EC 2.7.1.11
   CTP + D-Tagatose 6-phosphate => CDP + D-Tagatose 1,6-biphosphate  (cytosol)

15. UTP:D-Tagatose 6-phosphate 1-phosphotransferase, EC 2.7.1.11
   UTP + D-Tagatose 6-phosphate => UDP + D-Tagatose 1,6-biphosphate  (cytosol)

16. a-galactosidase (stachyose), EC 3.2.1.22
   H2O + Stachyose => Galactose + Melitose  (cytosol)

17. Raffinose galactohydrolase, EC 3.2.1.22
   H2O + Melitose => Sucrose + Galactose  (cytosol)

18. alpha-D-Glucoside glucohydrolase, EC 3.2.1.20, 3.2.1.26, 3.2.1.48
   H2O + Sucrose => D-Glucose + D-Fructose  (cytosol)

19. rxn03838, EC 3.2.1.22
   H2O + Manninotriose => Galactose + Melibiose  (cytosol)

20. alpha-D-Glucoside glucohydrolase, EC 3.2.1.20, 3.2.1.22
   H2O + Melibiose => D-Glucose + Galactose  (cytosol)

21. Protein-N(pai)-phosphohistidine:sugar N(pai)-phosphotransferase, EC 2.7.1.69
   H+ + Dulcose + Protein N-pros-phosphohistidine => Galactitol 1-phosphate + Protein histidine  (cytosol)

22. Protein-N(pai)-phosphohistidine:N-Acetyl-D-galactosamine, EC 2.7.1.69
   H+ + N-Acetyl-D-chondrosamine + Protein N-pros-phosphohistidine => N-Acetyl-D-galactosamine 6-phosphate + Protein histidine  (cytosol)